Cardiolipin Biosynthesis CL(i-12:0/a-15:0/a-25:0/i-13:0) (SMP0049864, PW050772)

Organism: Homo sapiens
Category: Disease

Summary
Cardiolipin (CL) is an important component of the inner mitochondrial membrane where it constitutes about 20% of the total lipid composition. It is essential for the optimal function of numerous enzymes that are involved in mitochondrial energy metabolism. (Wikipedia) Cardiolipin biosynthesis occurs mainly in the mitochondria, but there also exists an alternative synthesis route for CDP-diacylglycerol that takes place in the endoplasmic reticulum. This second route may supplement this pathway. All membrane-localized enzymes are coloured dark green in the image. First, dihydroxyacetone phosphate (or glycerone phosphate) from glycolysis is used by the cytosolic enzyme glycerol-3-phosphate dehydrogenase [NAD(+)] to synthesize sn-glycerol 3-phosphate. Second, the mitochondrial outer membrane enzyme glycerol-3-phosphate acyltransferase esterifies an acyl-group to the sn-1 position of sn-glycerol 3-phosphate to form 1-acyl-sn-glycerol 3-phosphate (lysophosphatidic acid or LPA). Third, the enzyme 1-acyl-sn-glycerol-3-phosphate acyltransferase converts LPA into phosphatidic acid (PA or 1,2-diacyl-sn-glycerol 3-phosphate) by esterifying an acyl-group to the sn-2 position of the glycerol backbone. PA is then transferred to the inner mitochondrial membrane to continue cardiolipin synthesis. Fourth, magnesium-dependent phosphatidate cytidylyltransferase catalyzes the conversion of PA into CDP-diacylglycerol. Fifth, CDP-diacylglycerol--glycerol-3-phosphate 3-phosphatidyltransferase synthesizes phosphatidylglycerophosphate (PGP). Sixth, phosphatidylglycerophosphatase and protein-tyrosine phosphatase dephosphorylates PGP to form phosphatidylglycerol (PG). Last, cardiolipin synthase catalyzes the synthesis of cardiolipin by transferring a phosphatidyl group from a second CDP-diacylglycerol to PG. It requires a divalent metal cation cofactor. Newly synthesized cardiolipins undergo remodeling, a process carried out by the enzyme tafazzin. A mutated tafazzin gene disrupts this post-synthetic remodeling and causes Barth syndrome (BTHS), an X-linked human disease (PMID: 16973164). BTHS patients seem to lack acyl specificity and consequently, many potential cardiolipin species can exist (PMID: 16226238).

Proteins
Phosphatidate cytidylyltransferase 2 (CDS2, O95674); Cardiolipin synthase (CRLS1, Q9UJA2); CDP-diacylglycerol--glycerol-3-phosphate 3-phosphatidyltransferase, mitochondrial (PGS1, Q32NB8); Glycerol-3-phosphate acyltransferase 1, mitochondrial (GPAM, Q9HCL2); Glycerol-3-phosphate dehydrogenase [NAD(+)], cytoplasmic (GPD1, P21695); Phosphatidylglycerophosphatase and protein-tyrosine phosphatase 1 (PTPMT1, Q8WUK0); 1-acyl-sn-glycerol-3-phosphate acyltransferase epsilon (AGPAT5, Q9NUQ2)

Metabolites
Anteisopentadecanoyl-CoA; CDP-DG(a-25:0/i-13:0); CDP-DG(i-12:0/a-15:0); CL(i-12:0/a-15:0/a-25:0/i-13:0); Coenzyme A; Cytidine monophosphate; Cytidine triphosphate; Dihydroxyacetone phosphate; Glycerol 3-phosphate; Hydrogen Ion; Isododecanoyl-CoA; LPA(i-12:0/0:0); NAD; NADH; PA(i-12:0/a-15:0); PG(i-12:0/a-15:0); PGP(i-12:0/a-15:0); Phosphate; Pyrophosphate; Water

Steps
1. NADH + Dihydroxyacetone phosphate + Hydrogen Ion => NAD + Glycerol 3-phosphate; catalyst: Glycerol-3-phosphate dehydrogenase [NAD(+)], cytoplasmic (GPD1)
2. Isododecanoyl-CoA + Glycerol 3-phosphate => Coenzyme A + LPA(i-12:0/0:0); catalyst: Glycerol-3-phosphate acyltransferase 1, mitochondrial (GPAM)
3. LPA(i-12:0/0:0) + Anteisopentadecanoyl-CoA => Coenzyme A + PA(i-12:0/a-15:0); catalyst: 1-acyl-sn-glycerol-3-phosphate acyltransferase epsilon (AGPAT5)
4. Cytidine triphosphate + PA(i-12:0/a-15:0) => CDP-DG(i-12:0/a-15:0) + Pyrophosphate; catalyst: Phosphatidate cytidylyltransferase 2 (CDS2); EC 2.7.7.41
5. CDP-DG(i-12:0/a-15:0) + Glycerol 3-phosphate => Cytidine monophosphate + PGP(i-12:0/a-15:0); catalyst: CDP-diacylglycerol--glycerol-3-phosphate 3-phosphatidyltransferase, mitochondrial (PGS1); EC 2.7.8.5
6. Water + PGP(i-12:0/a-15:0) => PG(i-12:0/a-15:0) + Phosphate; catalyst: Phosphatidylglycerophosphatase and protein-tyrosine phosphatase 1 (PTPMT1)
7. CDP-DG(a-25:0/i-13:0) + PG(i-12:0/a-15:0) => Cytidine monophosphate + CL(i-12:0/a-15:0/a-25:0/i-13:0); catalyst: Cardiolipin synthase (CRLS1)

Linked pathways
Glycolysis via Dihydroxyacetone phosphate

References
PMID 16678169, PMID 21173190, PMID 22409430, PMID 18238778, PMID 16460752, PMID 24549054, PMID 7772607, PMID 14702039, PMID 17974005